2-oxoglutarate decarboxylation to succinyl-CoA in an organism or community that the file does not name
Subsystem of Prokaryote_Universal (emmamglass/reconstructor), a genome-scale metabolic model of an organism or community that the file does not name. It holds 9 reactions.
The model file names no subsystems; reactions are grouped by the subsystem or pathway that their identifiers have in BiGG, VMH, KEGG or MetaCyc, so a group may be only a fragment of its pathway.

1. RXN-7716, EC 1.8.1.4
   NAD + Oxo-glutarate-dehydrogenase-DH-lipoyl <=> NADH + H+ + Oxo-glutarate-dehydrogenase-lipoyl  (cytosol)

2. Alpha-Ketoglutarate Dehydrogenase, EC 1.2.4.2
   2-Oxoglutarate + H+ + Oxo-glutarate-dehydrogenase-lipoyl <=> CO2 + Oxo-glutarate-dehydro-suc-DH-lipoyl  (cytosol)

3. Alpha-Ketoglutarate Dehydrogenase, EC 1.2.4.2
   2-Oxoglutarate + H+ + Oxo-glutarate-dehydrogenase-lipoyl <=> CO2 + Oxo-glutarate-dehydro-suc-DH-lipoyl  (cytosol)

4. Dihydrolipoyllysine-Residue Succinyltransferase, EC 2.3.1.61
   Succinyl-CoA + Oxo-glutarate-dehydrogenase-DH-lipoyl <=> CoA + Oxo-glutarate-dehydro-suc-DH-lipoyl  (cytosol)

5. Dihydrolipoyllysine-Residue Succinyltransferase, EC 2.3.1.61
   Succinyl-CoA + Oxo-glutarate-dehydrogenase-DH-lipoyl <=> CoA + Oxo-glutarate-dehydro-suc-DH-lipoyl  (cytosol)

6. Oxoglutarate Decarboxylase, EC 1.2.4.2
   2-Oxoglutarate + H+ + Oxo-glutarate-dehydrogenase-lipoyl <=> CO2 + Oxo-glutarate-dehydro-suc-DH-lipoyl  (cytosol)

7. RXN-7716, EC 1.8.1.4
   NAD + Oxo-glutarate-dehydrogenase-DH-lipoyl <=> NADH + H+ + Oxo-glutarate-dehydrogenase-lipoyl  (cytosol)

8. RXN-7716, EC 1.8.1.4
   NAD + Oxo-glutarate-dehydrogenase-DH-lipoyl <=> NADH + H+ + Oxo-glutarate-dehydrogenase-lipoyl  (cytosol)

9. RXN-7716, EC 1.8.1.4
   NAD + Oxo-glutarate-dehydrogenase-DH-lipoyl <=> NADH + H+ + Oxo-glutarate-dehydrogenase-lipoyl  (cytosol)